A KEGG organism pathway
Organism: Enterobacter sp. SGAir0187 (Prokaryotes > Bacteria > Enterobacteria > Enterobacter)
Projected from a reference pathway through KEGG orthologs, so not all of it need apply to this organism.

Reaction sequence 1:
(1) 6-Sulfo-beta-D-quinovose <=> 6-Deoxy-6-sulfo-D-fructose (R10765, EC 5.3.1.31). Catalysed by sulfoquinovose isomerase: CWR52_12840.
(2) 6-Deoxy-6-sulfo-D-fructose => 6-Deoxy-6-sulfo-D-fructose 1-phosphate. ATP + 6-Deoxy-6-sulfo-D-fructose <=> ADP + 6-Deoxy-6-sulfo-D-fructose 1-phosphate (R10970, EC 2.7.1.184). Catalysed by sulfofructose kinase: CWR52_12855.
(3) 6-Deoxy-6-sulfo-D-fructose 1-phosphate => (2S)-3-Sulfolactaldehyde. 6-Deoxy-6-sulfo-D-fructose 1-phosphate <=> Glycerone phosphate + (2S)-3-Sulfolactaldehyde (R10760, EC 4.1.2.57). Catalysed by sulfofructosephosphate aldolase: CWR52_12845.
(4) (2S)-3-Sulfolactaldehyde => (2S)-2,3-Dihydroxypropane-1-sulfonate. (2S)-2,3-Dihydroxypropane-1-sulfonate + NAD+ <=> (2S)-3-Sulfolactaldehyde + NADH + H+ (R10719, EC 1.1.1.373). Catalysed by 4-hydroxybutyrate dehydrogenase / sulfolactaldehyde 3-reductase: CWR52_12850.

Further reactions:
- (2R)-3-Sulfolactate <=> 3-Sulfopyruvate. (2R)-3-Sulfolactate + NAD+ <=> 3-Sulfopyruvate + NADH + H+ (R07136, EC 1.1.1.37). Catalysed by malate dehydrogenase: CWR52_14935.

Other genes on the map:
- CWR52_12835: alpha-glucosidase [K15922; EC 3.2.1.199]

This pathway is Sulfoquinovose metabolism - Enterobacter sp. SGAir0187.
KEGG pathway lni00566

Modules complete in this genome:
- Sulfoquinovose degradation, sulfoglycolytic Embden-Meyerhof pathway, beta-sulfoquinovose => (S)-DHPS (M01049)
